One subsystem of Path2Models BMID000000142507, a genome-scale metabolic model of Candidatus Portiera aleyrodidarum BT-B-HRs: 3 reactions and 5 genes.
The model assigns no subsystems; reactions are grouped by the KEGG pathway of their KEGG reaction, so a group may be only a fragment of its pathway. Arrows are two-way because the pipeline did not curate directions.

1. pyruvate:pyruvate acetaldehydetransferase (decarboxylating), EC 2.2.1.6, 4.1.3.18
   H(+) + 2 pyruvate <-> CO(2) + 2-acetyllactate  (intracellular)
   Genes: ilvB [B186_287] or ilvN [B186_288]

2. pyruvate:ferredoxin 2-oxidoreductase (CoA-acetylating), EC 1.2.7.-, 1.2.7.1
   H(+) + CO(2) + reduced ferredoxin + acetyl-CoA(4-) <-> CoA + oxidized ferredoxin + pyruvate  (intracellular)
   Genes: lpdA [B186_125] or B186_RS00750 [B186_150] or aceE [B186_151]

3. Acetyl-CoA:formate C-acetyltransferase, EC 1.97.1.4, 2.3.1.54
   CoA + pyruvate <-> acetyl-CoA(4-) + formate  (intracellular)
   Genes: lpdA [B186_125] or B186_RS00750 [B186_150] or aceE [B186_151]

Subsystem: Butanoate metabolism